# Carbon metabolism - Alkaliphilus oremlandii
KEGG pathway aoe01200
Organism: Alkaliphilus oremlandii (Prokaryotes > Bacteria > Clostridia > Alkaliphilus)
Genes are placed on KEGG's reference pathway by orthology. The organism may not use every step.
Class: Pathway map

Carbon metabolism is the most basic aspect of life. This map presents an overall view of central carbon metabolism, where the number of carbons is shown for each compound denoted by a circle, excluding a cofactor (CoA, CoM, THF, or THMPT) that is replaced by an asterisk. The map contains carbon utilization pathways of glycolysis (map00010), pentose phosphate pathway (map00030), and citrate cycle (map00020), and six known carbon fixation pathways (map00710 and map00720) as well as some pathways of methane metabolism (map00680). The six carbon fixation pathways are: (1) reductive pentose phosphate cycle (Calvin cycle) in plants and cyanobacteria that perform oxygenic photosynthesis, (2) reductive citrate cycle in photosynthetic green sulfur bacteria and some chemolithoautotrophs, (3) 3-hydroxypropionate bi-cycle in photosynthetic green nonsulfur bacteria, two variants of 4-hydroxybutyrate pathways in Crenarchaeota called (4) hydroxypropionate-hydroxybutyrate cycle and (5) dicarboxylate-hydroxybutyrate cycle, and (6) reductive acetyl-CoA pathway in methanogenic bacteria.

## Glycolysis, core module involving three-carbon compounds (module M00002, complete in this genome)
1) Glycerone phosphate <=> D-Glyceraldehyde 3-phosphate. D-Glyceraldehyde 3-phosphate <=> Glycerone phosphate (R01015, EC 5.3.1.1). Catalysed by triosephosphate isomerase (TIM): Clos_0971.
2) D-Glyceraldehyde 3-phosphate <=> 3-Phospho-D-glyceroyl phosphate. D-Glyceraldehyde 3-phosphate + Orthophosphate + NAD+ <=> 3-Phospho-D-glyceroyl phosphate + NADH + H+ (R01061, EC 1.2.1.12). Catalysed by glyceraldehyde 3-phosphate dehydrogenase (phosphorylating): Clos_0604, Clos_0716, Clos_0969.
3) 3-Phospho-D-glyceroyl phosphate <=> 3-Phospho-D-glycerate. ATP + 3-Phospho-D-glycerate <=> ADP + 3-Phospho-D-glyceroyl phosphate (R01512, EC 2.7.2.3). Catalysed by phosphoglycerate kinase: Clos_0970.
4) 3-Phospho-D-glycerate <=> 2-Phospho-D-glycerate. 2-Phospho-D-glycerate <=> 3-Phospho-D-glycerate (R01518, EC 5.4.2.12). Catalysed by 2,3-bisphosphoglycerate-independent phosphoglycerate mutase: Clos_0972.
5) 2-Phospho-D-glycerate <=> Phosphoenolpyruvate. 2-Phospho-D-glycerate <=> Phosphoenolpyruvate + H2O (R00658, EC 4.2.1.11). Catalysed by enolase 1/2/3: Clos_0973.
6) Phosphoenolpyruvate => Pyruvate. ATP + Pyruvate <=> ADP + Phosphoenolpyruvate (R00200, EC 2.7.1.40). Catalysed by pyruvate kinase: Clos_0586.

## Pentose phosphate pathway, non-oxidative phase, fructose-6P => ribose-5P (module M00007, complete in this genome)
1) D-Fructose 6-phosphate + D-Glyceraldehyde 3-phosphate <=> D-Erythrose 4-phosphate + D-Xylulose 5-phosphate (R01067, EC 2.2.1.1). Catalysed by transketolase: Clos_2266, Clos_2267.
2) D-Erythrose 4-phosphate + D-Fructose 6-phosphate <=> Sedoheptulose 7-phosphate + D-Glyceraldehyde 3-phosphate. Sedoheptulose 7-phosphate + D-Glyceraldehyde 3-phosphate <=> D-Erythrose 4-phosphate + D-Fructose 6-phosphate (R08575, EC 2.2.1.2). Catalysed by transaldolase: Clos_2596.
3) Sedoheptulose 7-phosphate + D-Glyceraldehyde 3-phosphate <=> D-Ribose 5-phosphate + D-Xylulose 5-phosphate (R01641, EC 2.2.1.1). Catalysed by transketolase: Clos_2266, Clos_2267.
4) D-Xylulose 5-phosphate <=> D-Ribulose 5-phosphate. D-Ribulose 5-phosphate <=> D-Xylulose 5-phosphate (R01529, EC 5.1.3.1). Catalysed by ribulose-phosphate 3-epimerase: Clos_1436.
5) D-Ribulose 5-phosphate <=> D-Ribose 5-phosphate. D-Ribose 5-phosphate <=> D-Ribulose 5-phosphate (R01056, EC 5.3.1.6). Catalysed by ribose 5-phosphate isomerase B: Clos_2573.

## Glycine cleavage system (module M00621, complete in this genome)
1) Glycine + Lipoylprotein <=> [Protein]-S8-aminomethyldihydrolipoyllysine + CO2 (R03425, EC 1.4.4.2). Catalysed by glycine cleavage system P protein (glycine dehydrogenase) subunit 1: Clos_0067; glycine cleavage system P protein (glycine dehydrogenase) subunit 2: Clos_0068.
2) [Protein]-S8-aminomethyldihydrolipoyllysine + Tetrahydrofolate <=> Dihydrolipoylprotein + 5,10-Methylenetetrahydrofolate + Ammonia (R04125, EC 2.1.2.10). Catalysed by glycine cleavage system T protein (aminomethyltransferase): Clos_0065.
3) Dihydrolipoylprotein => Lipoylprotein. Dihydrolipoylprotein + NAD+ <=> Lipoylprotein + NADH + H+ (R03815, EC 1.8.1.4). Catalysed by dihydrolipoyl dehydrogenase: Clos_1037, Clos_2147, Clos_2376.
4) From the substrate of step 2: Glycine + Tetrahydrofolate => Ammonia + 5,10-Methylenetetrahydrofolate. Glycine + Tetrahydrofolate + NAD+ <=> 5,10-Methylenetetrahydrofolate + Ammonia + CO2 + NADH + H+ (R01221, EC 1.4.1.27). Catalysed by glycine cleavage system P protein (glycine dehydrogenase) subunit 1: Clos_0067; glycine cleavage system P protein (glycine dehydrogenase) subunit 2: Clos_0068; dihydrolipoyl dehydrogenase: Clos_1037, Clos_2147, Clos_2376; glycine cleavage system T protein (aminomethyltransferase): Clos_0065; glycine cleavage system H protein: Clos_0066.

## Pyruvate oxidation, pyruvate => acetyl-CoA (module M00307, complete in this genome)
1) Pyruvate + Thiamin diphosphate => 2-(alpha-Hydroxyethyl)thiamine diphosphate. Reaction R00014. No gene is listed for this step.
2) 2-(alpha-Hydroxyethyl)thiamine diphosphate + Enzyme N6-(lipoyl)lysine => [Dihydrolipoyllysine-residue acetyltransferase] S-acetyldihydrolipoyllysine + Thiamin diphosphate. Reaction R03270. No gene is listed for this step.
3) [Dihydrolipoyllysine-residue acetyltransferase] S-acetyldihydrolipoyllysine => Acetyl-CoA + Enzyme N6-(dihydrolipoyl)lysine. Reaction R02569. No gene is listed for this step.
  Alternative to steps 1-3: Pyruvate => Acetyl-CoA. Pyruvate + CoA + NAD+ <=> Acetyl-CoA + CO2 + NADH + H+ (R00209, EC 1.2.1.104). Catalysed by dihydrolipoyl dehydrogenase: Clos_1037, Clos_2147, Clos_2376. Alternatively: 2 Reduced ferredoxin + Acetyl-CoA + CO2 + 2 H+ <=> 2 Oxidized ferredoxin + Pyruvate + CoA (R01196, EC 1.2.7.1, 1.2.7.11). Catalysed by 2-oxoglutarate/2-oxoacid ferredoxin oxidoreductase subunit alpha: Clos_1571, Clos_2124, Clos_2410; 2-oxoglutarate/2-oxoacid ferredoxin oxidoreductase subunit beta: Clos_1570, Clos_2125, Clos_2409; pyruvate-ferredoxin/flavodoxin oxidoreductase: Clos_0237, Clos_1953. Alternatively: Pyruvate + CoA + Oxidized flavodoxin <=> Acetyl-CoA + CO2 + Reduced flavodoxin (R10866, EC 1.2.8.1). Catalysed by pyruvate-ferredoxin/flavodoxin oxidoreductase: Clos_0237, Clos_1953.
4) Enzyme N6-(dihydrolipoyl)lysine => Enzyme N6-(lipoyl)lysine. Enzyme N6-(dihydrolipoyl)lysine + NAD+ <=> Enzyme N6-(lipoyl)lysine + NADH + H+ (R07618, EC 1.8.1.4). Catalysed by dihydrolipoyl dehydrogenase: Clos_1037, Clos_2147, Clos_2376.

## Cysteine biosynthesis, serine => cysteine (module M00021, complete in this genome)
1) L-Serine => O-Acetyl-L-serine. L-Serine + Acetyl-CoA <=> O-Acetyl-L-serine + CoA (R00586, EC 2.3.1.30). Catalysed by serine O-acetyltransferase: Clos_0468.
2) O-Acetyl-L-serine + Hydrogen sulfide => L-Cysteine. O-Acetyl-L-serine + Hydrogen sulfide <=> L-Cysteine + Acetate (R00897, EC 2.5.1.47). Catalysed by cysteine synthase: Clos_0825, Clos_1073.

## Phosphate acetyltransferase-acetate kinase pathway, acetyl-CoA => acetate (module M00579, complete in this genome)
1) Acetyl-CoA <=> Acetyl phosphate. Acetyl-CoA + Orthophosphate <=> CoA + Acetyl phosphate (R00230, EC 2.3.1.8). Catalysed by putative phosphotransacetylase: Clos_1360.
2) Acetyl phosphate <=> Acetate. ATP + Acetate <=> ADP + Acetyl phosphate (R00315, EC 2.7.2.1). Catalysed by acetate kinase: Clos_1447.

## Reductive pentose phosphate cycle (Calvin cycle) (module M00165, partly present)
1) CO2 + D-Ribulose 1,5-bisphosphate => 3-Phospho-D-glycerate. Reaction R00024. No gene is listed for this step.
2) 3-Phospho-D-glycerate <=> 3-Phospho-D-glyceroyl phosphate. Reaction R01512 (Clos_0970), as in step 3 of module M00002.
3) 3-Phospho-D-glyceroyl phosphate <=> D-Glyceraldehyde 3-phosphate. Reaction R01061 (Clos_0604, Clos_0716, Clos_0969), as in step 2 of module M00002.
4) D-Glyceraldehyde 3-phosphate <=> Glycerone phosphate. Reaction R01015 (Clos_0971), as in step 1 of module M00002.
5) D-Glyceraldehyde 3-phosphate + Glycerone phosphate <=> D-Fructose 1,6-bisphosphate. D-Fructose 1,6-bisphosphate <=> Glycerone phosphate + D-Glyceraldehyde 3-phosphate (R01068, EC 4.1.2.13). Catalysed by fructose-bisphosphate aldolase, class II: Clos_0719.
6) D-Fructose 1,6-bisphosphate => D-Fructose 6-phosphate. D-Fructose 1,6-bisphosphate + H2O <=> D-Fructose 6-phosphate + Orthophosphate (R00762, EC 3.1.3.11). Catalysed by fructose-1,6-bisphosphatase II: Clos_2595.
7) D-Fructose 6-phosphate + D-Glyceraldehyde 3-phosphate <=> D-Erythrose 4-phosphate + D-Xylulose 5-phosphate. Reaction R01067 (Clos_2266, Clos_2267), as in step 1 of module M00007.
8) D-Erythrose 4-phosphate + Glycerone phosphate => Sedoheptulose 1,7-bisphosphate. Sedoheptulose 1,7-bisphosphate <=> Glycerone phosphate + D-Erythrose 4-phosphate (R01829, EC 4.1.2.13). Catalysed by fructose-bisphosphate aldolase, class II: Clos_0719.
9) From the product of step 7: D-Erythrose 4-phosphate + D-Fructose 6-phosphate <=> Sedoheptulose 7-phosphate + D-Glyceraldehyde 3-phosphate. Reaction R08575 (Clos_2596), as in step 2 of module M00007.
10) From the product of step 8: Sedoheptulose 1,7-bisphosphate => Sedoheptulose 7-phosphate. Reaction R01845. No gene is listed for this step.
11) Sedoheptulose 7-phosphate + D-Glyceraldehyde 3-phosphate <=> D-Ribose 5-phosphate + D-Xylulose 5-phosphate. Reaction R01641 (Clos_2266, Clos_2267), as in step 3 of module M00007.
12) D-Ribose 5-phosphate <=> D-Ribulose 5-phosphate. Reaction R01056 (Clos_2573), as in step 5 of module M00007.
13) From the product of step 11: D-Xylulose 5-phosphate <=> D-Ribulose 5-phosphate. Reaction R01529 (Clos_1436), as in step 4 of module M00007.
14) D-Ribulose 5-phosphate => D-Ribulose 1,5-bisphosphate. Reaction R01523. No gene is listed for this step.

## Propanoyl-CoA metabolism, propanoyl-CoA => succinyl-CoA (module M00741, partly present)
1) Propanoyl-CoA => (S)-Methylmalonyl-CoA. Reaction R01859. No gene is listed for this step.
2) (S)-Methylmalonyl-CoA => (R)-Methylmalonyl-CoA. (R)-Methylmalonyl-CoA <=> (S)-Methylmalonyl-CoA (R02765, EC 5.1.99.1). Catalysed by methylmalonyl-CoA/ethylmalonyl-CoA epimerase: Clos_0439.
3) (R)-Methylmalonyl-CoA <=> Succinyl-CoA (R00833, EC 5.4.99.2). Catalysed by methylmalonyl-CoA mutase, N-terminal domain: Clos_0436; methylmalonyl-CoA mutase, C-terminal domain: Clos_0437.

## Further reactions
  Acetyl-CoA => Malonyl-CoA. ATP + Acetyl-CoA + HCO3- <=> ADP + Orthophosphate + Malonyl-CoA (R00742, EC 6.4.1.2). Catalysed by acetyl-CoA carboxylase, biotin carboxylase subunit: Clos_0395; acetyl-CoA carboxylase carboxyl transferase subunit alpha: Clos_0397; acetyl-CoA carboxylase carboxyl transferase subunit beta: Clos_0396; acetyl-CoA carboxylase biotin carboxyl carrier protein: Clos_0394.
  Crotonoyl-CoA <=> (S)-3-Hydroxybutanoyl-CoA. (S)-3-Hydroxybutanoyl-CoA <=> Crotonoyl-CoA + H2O (R03026, EC 4.2.1.150). Catalysed by short-chain-enoyl-CoA hydratase: Clos_0165.
  Acetoacetyl-CoA <=> Acetyl-CoA. 2 Acetyl-CoA <=> CoA + Acetoacetyl-CoA (R00238, EC 2.3.1.9). Catalysed by acetyl-CoA C-acetyltransferase: Clos_0084, Clos_0258, Clos_2444.
  Succinate <=> Succinyl-CoA. ATP + Succinate + CoA <=> ADP + Orthophosphate + Succinyl-CoA (R00405, EC 6.2.1.5). Catalysed by succinyl-CoA synthetase alpha subunit: Clos_0624; succinyl-CoA synthetase beta subunit: Clos_0623.
  (R)-3-Hydroxybutanoyl-CoA <=> Crotonoyl-CoA. (R)-3-Hydroxybutanoyl-CoA <=> Crotonoyl-CoA + H2O (R03027, EC 4.2.1.55). Catalysed by 3-hydroxybutyryl-CoA dehydratase: Clos_0090, Clos_1346.
  (2S)-Ethylmalonyl-CoA <=> (2R)-Ethylmalonyl-CoA (R09979, EC 5.1.99.1). Catalysed by methylmalonyl-CoA/ethylmalonyl-CoA epimerase: Clos_0439.
  Pyruvate => Phosphoenolpyruvate. ATP + Pyruvate + Orthophosphate <=> AMP + Phosphoenolpyruvate + Diphosphate (R00206, EC 2.7.9.1). Catalysed by pyruvate, orthophosphate dikinase: Clos_1258.
  Succinyl-CoA <=> 2-Oxoglutarate. 2 Reduced ferredoxin + Succinyl-CoA + CO2 + 2 H+ <=> 2 Oxidized ferredoxin + 2-Oxoglutarate + CoA (R01197, EC 1.2.7.11, 1.2.7.3). Catalysed by 2-oxoglutarate/2-oxoacid ferredoxin oxidoreductase subunit alpha: Clos_1571, Clos_2124, Clos_2410; 2-oxoglutarate/2-oxoacid ferredoxin oxidoreductase subunit beta: Clos_1570, Clos_2125, Clos_2409; 2-oxoglutarate ferredoxin oxidoreductase subunit delta: Clos_1572, Clos_2411; 2-oxoglutarate ferredoxin oxidoreductase subunit gamma: Clos_1569, Clos_2408.
  D-Fructose 6-phosphate => D-Fructose 1,6-bisphosphate. ATP + D-Fructose 6-phosphate <=> ADP + D-Fructose 1,6-bisphosphate (R00756, EC 2.7.1.11). Catalysed by 6-phosphofructokinase 1: Clos_0585.
  Glycine => L-Serine. 5,10-Methylenetetrahydrofolate + Glycine + H2O <=> Tetrahydrofolate + L-Serine (R00945, EC 2.1.2.1). Catalysed by glycine hydroxymethyltransferase: Clos_1700.
  Formate + Tetrahydrofolate => 10-Formyltetrahydrofolate. Tetrahydrofolate + Formate + ATP <=> ADP + Orthophosphate + 10-Formyltetrahydrofolate (R00943, EC 6.3.4.3). Catalysed by formate--tetrahydrofolate ligase: Clos_2127.
  10-Formyltetrahydrofolate => 5,10-Methenyltetrahydrofolate. 5,10-Methenyltetrahydrofolate + H2O <=> 10-Formyltetrahydrofolate + H+ (R01655, EC 3.5.4.9). Catalysed by methylenetetrahydrofolate dehydrogenase (NADP+) / methenyltetrahydrofolate cyclohydrolase: Clos_0249; methenyltetrahydrofolate cyclohydrolase: Clos_0294.
  5,10-Methenyltetrahydrofolate => 5,10-Methylenetetrahydrofolate. 5,10-Methylenetetrahydrofolate + NADP+ <=> 5,10-Methenyltetrahydrofolate + NADPH (R01220, EC 1.5.1.5). Catalysed by methylenetetrahydrofolate dehydrogenase (NADP+) / methenyltetrahydrofolate cyclohydrolase: Clos_0249.
  5,10-Methylenetetrahydrofolate => 5-Methyltetrahydrofolate. 5-Methyltetrahydrofolate + NAD+ <=> 5,10-Methylenetetrahydrofolate + NADH + H+ (R07168, EC 1.5.1.54). Catalysed by methylenetetrahydrofolate reductase (NADH): Clos_0078.
  Propanoyl-CoA => Propenoyl-CoA. Electron-transferring flavoprotein + Propanoyl-CoA <=> Reduced electron-transferring flavoprotein + Propenoyl-CoA (R04432, EC 1.3.8.1). Catalysed by butyryl-CoA dehydrogenase: Clos_0091, Clos_0636.
  Oxaloacetate => Phosphoenolpyruvate. ATP + Oxaloacetate <=> ADP + Phosphoenolpyruvate + CO2 (R00341, EC 4.1.1.49). Catalysed by phosphoenolpyruvate carboxykinase (ATP): Clos_0884.
  O-Phospho-L-serine => L-Serine. O-Phospho-L-serine + H2O <=> L-Serine + Orthophosphate (R00582, EC 3.1.3.3). Catalysed by phosphoserine phosphatase: Clos_0343; phosphoserine phosphatase: Clos_1567.
  D-Ribose 5-phosphate <=> 5-Phospho-alpha-D-ribose 1-diphosphate. ATP + D-Ribose 5-phosphate <=> AMP + 5-Phospho-alpha-D-ribose 1-diphosphate (R01049, EC 2.7.6.1). Catalysed by ribose-phosphate pyrophosphokinase: Clos_2645.
  Succinyl-CoA <=> Succinate. Succinyl-CoA + Acetate <=> Acetyl-CoA + Succinate (R10343, EC 2.8.3.18). Catalysed by succinyl-CoA:acetate CoA-transferase: Clos_0435.
  Butanoyl-CoA => Crotonoyl-CoA. Butanoyl-CoA + FAD <=> FADH2 + Crotonoyl-CoA (R01175, EC 1.3.8.1). Catalysed by butyryl-CoA dehydrogenase: Clos_0091, Clos_0636.
  (S)-3-Hydroxybutanoyl-CoA <=> Acetoacetyl-CoA. (S)-3-Hydroxybutanoyl-CoA + NADP+ <=> Acetoacetyl-CoA + NADPH + H+ (R01976, EC 1.1.1.157). Catalysed by 3-hydroxybutyryl-CoA dehydrogenase: Clos_0088.
  2-Oxoglutarate => Succinyl-CoA. 2-Oxoglutarate + CoA + NAD+ <=> Succinyl-CoA + CO2 + NADH + H+ (R08549, EC 1.2.1.105). Catalysed by dihydrolipoyl dehydrogenase: Clos_1037, Clos_2147, Clos_2376.
  L-Serine => Ammonia + Pyruvate. L-Serine <=> Pyruvate + Ammonia (R00220, EC 4.3.1.17, 4.3.1.19). Catalysed by L-serine dehydratase: Clos_1741, Clos_1742; threonine dehydratase: Clos_0846.
  Ammonia => Carbamoyl phosphate. ATP + Ammonia + HCO3- <=> ADP + Carbamoyl phosphate + H2O (R00150, EC 2.7.2.2). Catalysed by carbamate kinase: Clos_2181.
  Formate => CO2. Formate + NAD+ <=> H+ + CO2 + NADH (R00519, EC 1.17.1.9). Catalysed by formate dehydrogenase major subunit: Clos_0277.

## Modules complete in this genome
  Cysteine biosynthesis, serine => cysteine (M00021)
  Glycolysis, core module involving three-carbon compounds (M00002)
  PRPP biosynthesis, ribose-5P => PRPP (M00005)
  Pentose phosphate pathway, non-oxidative phase, fructose-6P => ribose-5P (M00007)
  Glycine cleavage system (M00621)
  Phosphate acetyltransferase-acetate kinase pathway, acetyl-CoA => acetate (M00579)
  Pyruvate oxidation, pyruvate => acetyl-CoA (M00307)
